One subsystem of EaedisUSNM41457 (maureencarey/paradigm), a genome-scale metabolic model of an organism or community that the file does not name: 4 reactions and 3 genes.
The model file names no subsystems; reactions are grouped by the subsystem or pathway that their identifiers have in BiGG, VMH, KEGG or MetaCyc, so a group may be only a fragment of its pathway.

1. 2-Methylacetyl-CoA thiolase, EC 2.3.1.9, 2.3.1.16
   2-Methyl-3-acetoacetyl-CoA + CoA -> Acetyl-CoA + Propanoyl-CoA  (cytoplasm)
   Genes: EDEG_03900-t26_1-p1

2. 2-oxoisovalerate dehydrogenase (acylating; 4-methyl-2-oxopentaoate), EC 1.2.1.25
   4-Methyl-2-oxopentanoate + CoA + NAD+ -> CO2 + Isovaleryl-CoA + NADH  (cytoplasm)
   Genes: (EDEG_00762-t26_1-p1 and EDEG_03380-t26_1-p1) or EDEG_00762-t26_1-p1

3. 2-oxoisovalerate dehydrogenase (acylating; 3-methyl-2-oxobutanoate), EC 1.2.1.25
   3-Methyl-2-oxobutanoate + CoA + NAD+ -> CO2 + Isobutyryl-CoA + NADH  (cytoplasm)
   Genes: (EDEG_00762-t26_1-p1 and EDEG_03380-t26_1-p1) or EDEG_00762-t26_1-p1

4. 2-oxoisovalerate dehydrogenase (acylating; 3-methyl-2-oxopentanoate), EC 1.2.1.25
   (S)-3-Methyl-2-oxopentanoate + CoA + NAD+ -> 2-Methylbutanoyl-CoA + CO2 + NADH  (cytoplasm)
   Genes: (EDEG_00762-t26_1-p1 and EDEG_03380-t26_1-p1) or EDEG_00762-t26_1-p1

Genes: EDEG_03900-t26_1-p1, EDEG_00762-t26_1-p1, EDEG_03380-t26_1-p1

Subsystem: Valine, leucine and isoleucine degradation